Glycolysis / Gluconeogenesis in an organism or community that the file does not name
Subsystem of WT_bin_22_pep (JianfengLiu1/Biohydrogen_GEMs_iMeta), a genome-scale metabolic model of an organism or community that the file does not name. It holds 15 reactions and 16 genes.
The model file names no subsystems; reactions are grouped by the subsystem or pathway that their identifiers have in BiGG, VMH, KEGG or MetaCyc, so a group may be only a fragment of its pathway.

1. Enolase, EC 4.2.1.11
   D-Glycerate 2-phosphate <=> H2O + Phosphoenolpyruvate  (cytosol)
   Genes: WT_bin_22_GM001122

2. Pyruvate kinase, EC 2.7.1.40
   ADP + H+ + Phosphoenolpyruvate => ATP + Pyruvate  (cytosol)
   Genes: WT_bin_22_GM000455

3. Pyruvate dehydrogenase, EC 1.2.1.51, 1.2.4.1, 1.8.1.4, 2.3.1.12
   CoA + NAD+ + Pyruvate => Acetyl-CoA + CO2 + NADH  (cytosol)
   Genes: WT_bin_22_GM000189

4. Pyruvate-ferredoxin oxidoreductase, EC 1.2.7.1, 1.2.7.11
   CoA + 2 Oxidized ferredoxin + Pyruvate => Acetyl-CoA + CO2 + 2 Reduced ferredoxin + H+  (cytosol)
   Genes: WT_bin_22_GM000422

5. Fructose-bisphosphate aldolase, EC 4.1.2.13
   D-Fructose 1,6-bisphosphate <=> Dihydroxyacetone phosphate + Glyceraldehyde 3-phosphate  (cytosol)
   Genes: WT_bin_22_GM001023

6. Triose-phosphate isomerase, EC 5.3.1.1
   Dihydroxyacetone phosphate <=> Glyceraldehyde 3-phosphate  (cytosol)
   Genes: WT_bin_22_GM000997

7. Glyceraldehyde-3-phosphate dehydrogenase, EC 1.2.1.12, 1.2.1.59
   Glyceraldehyde 3-phosphate + NAD+ + Phosphate <=> 3-Phospho-D-glyceroyl phosphate + H+ + NADH  (cytosol)
   Genes: WT_bin_22_GM000589

8. Fructose-bisphosphatase, EC 3.1.3.11
   D-Fructose 1,6-bisphosphate + H2O => D-Fructose 6-phosphate + Phosphate  (cytosol)
   Genes: WT_bin_22_GM001033

9. Glucose-6-phosphate isomerase, EC 5.3.1.9
   D-Glucose 6-phosphate <=> D-Fructose 6-phosphate  (cytosol)
   Genes: WT_bin_22_GM000943

10. Glucose-1-phosphate adenylyltransferase, EC 2.7.7.27
   ATP + D-Glucose 1-phosphate + H+ => ADPglucose + Diphosphate  (cytosol)
   Genes: WT_bin_22_GM000933 or WT_bin_22_GM001034 or WT_bin_22_GM001352

11. Hexokinase (D-glucose:ATP), EC 2.7.1.1, 2.7.1.2
   ATP + D-Glucose => ADP + D-Glucose 6-phosphate + H+  (cytosol)
   Genes: WT_bin_22_GM000638

12. Phosphoenolpyruvate carboxykinase (GTP), EC 4.1.1.32
   GTP + Oxaloacetate => CO2 + GDP + Phosphoenolpyruvate  (cytosol)
   Genes: WT_bin_22_GM000445

13. Phosphoglycerate mutase, EC 5.4.2.1, 5.4.2.11, 5.4.2.12
   D-Glycerate 2-phosphate <=> 3-Phospho-D-glycerate  (cytosol)
   Genes: WT_bin_22_GM000322

14. 1,4-alpha-glucan branching enzyme (glycogen -> bglycogen), EC 2.4.1.18
   Glycogen C6H10O5 => Branching glycogen  (cytosol)
   Genes: WT_bin_22_GM001315

15. Glycogen debranching enzyme (bglycogen -> glycogen), EC 2.4.1.18
   Branching glycogen => Glycogen C6H10O5  (cytosol)